Organism: Homo sapiens
Category: Metabolic

## Summary
A triglyceride (TG, triacylglycerol, TAG, or triacylglyceride) is an ester derived from glycerol and three fatty acids. Triglycerides are the main constituents of body fat in humans and other animals, as well as vegetable fat. They are also present in the blood to enable the bidirectional transference of adipose fat and blood glucose from the liver, and are a major component of human skin oils. (Wikipedia) De novo biosynthesis of triglycerides is also known as the phosphatidic acid pathway, and it is mainly associated with the liver and adipose tissue. All membrane-localized enzymes are coloured dark green in the image. First, dihydroxyacetone phosphate (or glycerone phosphate) from glycolysis is used by the cytosolic enzyme glycerol-3-phosphate dehydrogenase [NAD(+)] to synthesize sn-glycerol 3-phosphate. Second, the mitochondrial outer membrane enzyme glycerol-3-phosphate acyltransferase esterifies an acyl-group to the sn-1 position of sn-glycerol 3-phosphate to form 1-acyl-sn-glycerol 3-phosphate (lysophosphatidic acid or LPA). The next three steps are localized to the endoplasmic reticulum membrane. The enzyme 1-acyl-sn-glycerol-3-phosphate acyltransferase converts LPA into phosphatidic acid (1,2-diacyl-sn-glycerol 3-phosphate) by esterifying an acyl-group to the sn-2 position of the glycerol backbone. Next, magnesium-dependent phosphatidate phosphatase catalyzes the conversion of phosphatidic acid into diacylglycerol. Last, the enzyme diacylglycerol O-acyltransferase synthesizes triacylglycerol from diacylglycerol and a fatty acyl-CoA.

## Steps
1. NADH + Dihydroxyacetone phosphate + Hydrogen Ion => NAD + Glycerol 3-phosphate; enzyme: Glycerol-3-phosphate dehydrogenase [NAD(+)], cytoplasmic (GPD1)
2. Octanoyl-CoA + Glycerol 3-phosphate => Coenzyme A + LPA(8:0/0:0); enzyme: Glycerol-3-phosphate acyltransferase 1, mitochondrial (GPAM)
3. LPA(8:0/0:0) + Isoheptadecanoyl-CoA => Coenzyme A + PA(8:0/i-17:0); enzyme: 1-acyl-sn-glycerol-3-phosphate acyltransferase alpha (AGPAT1)
4. Water + PA(8:0/i-17:0) => DG(8:0/i-17:0/0:0) + Phosphate; enzyme: Phosphatidate phosphatase LPIN1 (LPIN1)
5. DG(8:0/i-17:0/0:0) + Isohexadecanoyl-CoA => Coenzyme A + TG(8:0/i-17:0/i-16:0); enzyme: Diacylglycerol O-acyltransferase 1 (DGAT1)

## Linked pathways
Glycolysis via Dihydroxyacetone phosphate

## Proteins
Glycerol-3-phosphate acyltransferase 1, mitochondrial (GPAM, Q9HCL2); Glycerol-3-phosphate dehydrogenase [NAD(+)], cytoplasmic (GPD1, P21695); 1-acyl-sn-glycerol-3-phosphate acyltransferase alpha (AGPAT1, Q99943); Diacylglycerol O-acyltransferase 1 (DGAT1, O75907); Phosphatidate phosphatase LPIN1 (LPIN1, Q14693)

## Metabolites
Coenzyme A; DG(8:0/i-17:0/0:0); Dihydroxyacetone phosphate; Glycerol 3-phosphate; Hydrogen Ion; Isoheptadecanoyl-CoA; Isohexadecanoyl-CoA; LPA(8:0/0:0); NAD; NADH; Octanoyl-CoA; PA(8:0/i-17:0); Phosphate; TG(8:0/i-17:0/i-16:0); Water

## References
PMID 18238778, PMID 21873652, PMID 16214399, PMID 8944226, PMID 24549054, PMID 7772607, PMID 14702039, PMID 17974005

Pathway: De Novo Triacylglycerol Biosynthesis TG(8:0/i-17:0/i-16:0) (SMP0037683, PW038586)